Fatty acid elongation in Candidatus Protofrankia datiscae
Subsystem of KBase model GCF_000177615.2, a genome-scale metabolic model of Candidatus Protofrankia datiscae. It holds 18 reactions and 22 genes.
The model file names no subsystems; reactions are grouped by the subsystem or pathway that their identifiers have in BiGG, VMH, KEGG or MetaCyc, so a group may be only a fragment of its pathway.

reaction | equation | compartment | EC | gene rule | PMID
rxn03239_c0: (S)-3-Hydroxyhexadecanoyl-CoA:NAD+ oxidoreductase | NAD + (S)-3-Hydroxyhexadecanoyl-CoA <-> NADH + H+ + 3-Oxopalmitoyl-CoA | cytosol | 1.1.1.211, 1.1.1.35 | FSYMDG_RS10170 and FSYMDG_RS17170 and FSYMDG_RS10450 and FSYMDG_RS18855 and FSYMDG_RS08865 | -
rxn02804_c0: myristoyl-CoA:acetylCoA C-myristoyltransferase | Acetyl-CoA + Myristoyl-CoA <-> CoA + 3-Oxopalmitoyl-CoA | cytosol | 2.3.1.155, 2.3.1.16 | FSYMDG_RS09855 and FSYMDG_RS08870 and FSYMDG_RS18815 and FSYMDG_RS17175 and FSYMDG_RS10165 | -
rxn03248_c0: Hexanoyl-CoA:acetyl-CoA C-acyltransferase | Acetyl-CoA + Hexanoyl-CoA <-> CoA + 3-Oxooctanoyl-CoA | cytosol | 2.3.1.16 | FSYMDG_RS09855 and FSYMDG_RS08870 and FSYMDG_RS18815 and FSYMDG_RS17175 and FSYMDG_RS10165 | -
rxn03246_c0: (S)-Hydroxyoctanoyl-CoA:NAD+ oxidoreductase | NAD + (S)-Hydroxyoctanoyl-CoA <-> NADH + H+ + 3-Oxooctanoyl-CoA | cytosol | 1.1.1.211, 1.1.1.35 | FSYMDG_RS10170 and FSYMDG_RS17170 and FSYMDG_RS10450 and FSYMDG_RS18855 and FSYMDG_RS08865 | -
rxn03245_c0: (S)-Hydroxydecanoyl-CoA hydro-lyase | (S)-Hydroxydecanoyl-CoA <-> H2O + (2E)-Decenoyl-CoA | cytosol | 4.2.1.17, 4.2.1.74 | FSYMDG_RS14830 and FSYMDG_RS09875 and FSYMDG_RS18685 and FSYMDG_RS09890 and FSYMDG_RS01770 and FSYMDG_RS14855 and FSYMDG_RS04555 and FSYMDG_RS08865 and FSYMDG_RS10025 and FSYMDG_RS14065 and FSYMDG_RS01800 and FSYMDG_RS09805 | -
rxn02911_c0: (S)-3-Hydroxydodecanoyl-CoA hydro-lyase | (S)-3-Hydroxydodecanoyl-CoA <-> H2O + (2E)-Dodecenoyl-CoA | cytosol | 4.2.1.17, 4.2.1.74 | FSYMDG_RS14830 and FSYMDG_RS09875 and FSYMDG_RS18685 and FSYMDG_RS09890 and FSYMDG_RS01770 and FSYMDG_RS14855 and FSYMDG_RS04555 and FSYMDG_RS08865 and FSYMDG_RS10025 and FSYMDG_RS14065 and FSYMDG_RS01800 and FSYMDG_RS09805 | -
rxn06777_c0: (S)-3-Hydroxytetradecanoyl-CoA:NAD+ oxidoreductase | NAD + (S)-3-Hydroxytetradecanoyl-CoA <-> NADH + H+ + 3-Oxotetradecanoyl-CoA | cytosol | 1.1.1.211, 1.1.1.35 | FSYMDG_RS10170 and FSYMDG_RS17170 and FSYMDG_RS10450 and FSYMDG_RS18855 and FSYMDG_RS08865 | -
rxn06510_c0: Lauroyl-CoA:acetyl-CoA C-acyltransferase | Acetyl-CoA + Lauroyl-CoA <-> CoA + 3-Oxotetradecanoyl-CoA | cytosol | 2.3.1.16 | FSYMDG_RS09855 and FSYMDG_RS08870 and FSYMDG_RS18815 and FSYMDG_RS17175 and FSYMDG_RS10165 | -
rxn03240_c0: (S)-3-Hydroxyhexadecanoyl-CoA hydro-lyase | (S)-3-Hydroxyhexadecanoyl-CoA <-> H2O + (2E)-Hexadecenoyl-CoA | cytosol | 4.2.1.17, 4.2.1.74 | FSYMDG_RS14830 and FSYMDG_RS09875 and FSYMDG_RS09890 and FSYMDG_RS18685 and FSYMDG_RS01770 and FSYMDG_RS14855 and FSYMDG_RS04555 and FSYMDG_RS10025 and FSYMDG_RS08865 and FSYMDG_RS14065 and FSYMDG_RS01800 and FSYMDG_RS09805 | -
rxn03244_c0: (S)-Hydroxydecanoyl-CoA:NAD+ oxidoreductase | NAD + (S)-Hydroxydecanoyl-CoA <-> NADH + H+ + 3-Oxodecanoyl-CoA | cytosol | 1.1.1.211, 1.1.1.35 | FSYMDG_RS10170 and FSYMDG_RS17170 and FSYMDG_RS10450 and FSYMDG_RS18855 and FSYMDG_RS08865 | -
rxn02680_c0: Octanoyl-CoA:acetyl-CoA C-acyltransferase | Acetyl-CoA + Octanoyl-CoA <-> CoA + 3-Oxodecanoyl-CoA | cytosol | 2.3.1.16 | FSYMDG_RS09855 and FSYMDG_RS08870 and FSYMDG_RS18815 and FSYMDG_RS17175 and FSYMDG_RS10165 | -
rxn03247_c0: (S)-Hydroxyoctanoyl-CoA hydro-lyase | (S)-Hydroxyoctanoyl-CoA <-> H2O + (2E)-Octenoyl-CoA | cytosol | 4.2.1.17, 4.2.1.74 | FSYMDG_RS14830 and FSYMDG_RS09875 and FSYMDG_RS18685 and FSYMDG_RS09890 and FSYMDG_RS01770 and FSYMDG_RS14855 and FSYMDG_RS04555 and FSYMDG_RS10025 and FSYMDG_RS08865 and FSYMDG_RS14065 and FSYMDG_RS01800 and FSYMDG_RS09805 | -
rxn03243_c0: Decanoyl-CoA:acetyl-CoA C-acyltransferase | Acetyl-CoA + Decanoyl-CoA <-> CoA + 3-Oxododecanoyl-CoA | cytosol | 2.3.1.16 | FSYMDG_RS09855 and FSYMDG_RS08870 and FSYMDG_RS18815 and FSYMDG_RS17175 and FSYMDG_RS10165 | -
rxn03242_c0: (S)-3-Hydroxydodecanoyl-CoA:NAD+ oxidoreductase | NAD + (S)-3-Hydroxydodecanoyl-CoA <-> NADH + H+ + 3-Oxododecanoyl-CoA | cytosol | 1.1.1.211, 1.1.1.35 | FSYMDG_RS10170 and FSYMDG_RS17170 and FSYMDG_RS10450 and FSYMDG_RS18855 and FSYMDG_RS08865 | -
rxn03249_c0: (S)-Hydroxyhexanoyl-CoA:NAD+ oxidoreductase | NAD + (S)-Hydroxyhexanoyl-CoA <-> NADH + H+ + 3-Oxohexanoyl-CoA | cytosol | 1.1.1.211, 1.1.1.35 | FSYMDG_RS10170 and FSYMDG_RS17170 and FSYMDG_RS10450 and FSYMDG_RS18855 and FSYMDG_RS08865 | -
rxn00874_c0: butanoyl-CoA:acetyl-CoA C-butanoyltransferase | Acetyl-CoA + Butyryl-CoA <-> CoA + 3-Oxohexanoyl-CoA | cytosol | 2.3.1.16, 2.3.1.9 | (FSYMDG_RS09855 and FSYMDG_RS08870 and FSYMDG_RS18815 and FSYMDG_RS17175 and FSYMDG_RS10165) or (FSYMDG_RS09855 and FSYMDG_RS18815 and FSYMDG_RS14850 and FSYMDG_RS17175 and FSYMDG_RS10165) | -
rxn03241_c0: (S)-3-Hydroxytetradecanoyl-CoA hydro-lyase | (S)-3-Hydroxytetradecanoyl-CoA <-> H2O + (2E)-Tetradecenoyl-CoA | cytosol | 4.2.1.17, 4.2.1.74 | FSYMDG_RS14830 and FSYMDG_RS09875 and FSYMDG_RS18685 and FSYMDG_RS09890 and FSYMDG_RS01770 and FSYMDG_RS14855 and FSYMDG_RS04555 and FSYMDG_RS08865 and FSYMDG_RS10025 and FSYMDG_RS14065 and FSYMDG_RS01800 and FSYMDG_RS09805 | -
rxn03250_c0: (S)-Hydroxyhexanoyl-CoA hydro-lyase | (S)-Hydroxyhexanoyl-CoA -> H2O + (2E)-Hexenoyl-CoA | cytosol | 4.2.1.-, 4.2.1.17, 4.2.1.74 | - | -

Genes: FSYMDG_RS10170, FSYMDG_RS17170, FSYMDG_RS10450, FSYMDG_RS18855, FSYMDG_RS08865, FSYMDG_RS09855, FSYMDG_RS08870, FSYMDG_RS18815, FSYMDG_RS17175, FSYMDG_RS10165, FSYMDG_RS14830, FSYMDG_RS09875, FSYMDG_RS18685, FSYMDG_RS09890, FSYMDG_RS01770, FSYMDG_RS14855, FSYMDG_RS04555, FSYMDG_RS10025, FSYMDG_RS14065, FSYMDG_RS01800, FSYMDG_RS09805, FSYMDG_RS14850